Lactobacillus crispatus strain C037 (Tjmoutinho/Lactobacillus): Sphingolipid metabolism
Organism: Lactobacillus crispatus
4 reactions and 3 genes.
The model file names no subsystems; reactions are grouped by the subsystem or pathway that their identifiers have in BiGG, VMH, KEGG or MetaCyc, so a group may be only a fragment of its pathway.

reaction | equation | compartment | EC | gene rule | PMID
rxn11567_c: beta-D-Galactosyl-1,4-beta-D-glucosylceramide galactohydrolase | H2O + LacCer <-> Galactose + Glucocerebroside | cytosol | 3.2.1.23 | 47770__SBML_DOT*SBML_DOT__peg_._71 | -
rxn02409_c: beta-D-Galactosyl-1,4-beta-D-glucosylceramide galactohydrolase | H2O + LacCer <-> beta D-Galactose + Glucocerebroside | cytosol | 3.2.1.23 | 47770__SBML_DOT*SBML_DOT__peg_._71 | -
rxn01844_c: Sphingomyelin cholinephosphohydrolase | H2O + Sphingomyelin <-> H+ + Ceramide + Phosphocholine | cytosol | 3.1.4.12 | 47770__SBML_DOT*SBML_DOT__peg_._507 | -
rxn02821_c: Acylneuraminyl hydrolase | Neu5Ac + Cerebroside <-> H2O + GM4 | cytosol | 3.2.1.18 | 47770__SBML_DOT*SBML_DOT__peg_._1524 | -

Genes: 47770__SBML_DOT*SBML_DOT__peg_._71, 47770__SBML_DOT*SBML_DOT__peg_._507, 47770__SBML_DOT*SBML_DOT__peg_._1524